One subsystem of AGORA2 Campylobacter coli 2548, a genome-scale metabolic model of Campylobacter coli 2548, version 2.01: 4 reactions and 2 genes.

1. Chloramphenicol Microbiota nitroreduction
   Chloramphenicol + H+ + NADPH ⇌ H2O + NADP+ + Nitrosochloramphenicol  (cytosol)
   Genes: 887315.3.767.peg or 887315.3.768.peg

2. Cytochrome Cbb3 oxidase (Ubiquinol), periplasmatic
   4 H+ [cytosol] + 0.5 O2 [cytosol] + Ubiquinol-8 [cytosol] → H2O [cytosol] + 4 H+ [periplasm] + Ubiquinone-8 [cytosol]

3. Clonazepam Microbiota nitroreduction
   Clonazepam + 3 H+ + 3 NADPH ⇌ 7-Aminoclonazepam + 2 H2O + 3 NADP+  (cytosol)
   Genes: 887315.3.767.peg or 887315.3.768.peg

4. Nitrazepam Microbiota nitroreduction
   3 H+ + 3 NADPH + Nitrazepam, Benzalin, Neozepam ⇌ 7-Amino Nitrozepam + 2 H2O + 3 NADP+  (cytosol)
   Genes: 887315.3.767.peg or 887315.3.768.peg

Subsystem: Drug metabolism